Fatty acid metabolism - Corynebacterium efficiens
KEGG pathway cef01212
Organism: Corynebacterium efficiens (Prokaryotes > Bacteria > Actinomycetota > Corynebacterium)
Genes are placed on KEGG's reference pathway by orthology. The organism may not use every step.
Class: Pathway map

Fatty acid biosynthesis, elongation (module M00083, complete in this genome):
1) Acetyl-[acyl-carrier protein] + Malonyl-[acyl-carrier protein] => Acetoacetyl-[acp]. Acetyl-[acyl-carrier protein] + Malonyl-[acyl-carrier protein] <=> Acetoacetyl-[acp] + CO2 + Acyl-carrier protein (R04355, EC 2.3.1.-). Catalysed by fatty acid synthase, bacteria type: fasA (CE0913), fasB (CE2392).
2) Acetoacetyl-[acp] => (3R)-3-Hydroxybutanoyl-[acyl-carrier protein]. (3R)-3-Hydroxybutanoyl-[acyl-carrier protein] + NADP+ <=> Acetoacetyl-[acp] + NADPH + H+ (R04533, EC 2.3.1.-). Catalysed by fatty acid synthase, bacteria type: fasA, fasB.
3) (3R)-3-Hydroxybutanoyl-[acyl-carrier protein] => But-2-enoyl-[acyl-carrier protein]. (3R)-3-Hydroxybutanoyl-[acyl-carrier protein] <=> But-2-enoyl-[acyl-carrier protein] + H2O (R04428, EC 2.3.1.-). Catalysed by fatty acid synthase, bacteria type: fasA, fasB.
4) But-2-enoyl-[acyl-carrier protein] => Butyryl-[acp]. Butyryl-[acp] + NAD+ <=> But-2-enoyl-[acyl-carrier protein] + NADH + H+ (R04429, EC 2.3.1.-). Catalysed by fatty acid synthase, bacteria type: fasA, fasB.
5) Butyryl-[acp] + Malonyl-[acyl-carrier protein] => 3-Oxohexanoyl-[acp]. Butyryl-[acp] + Malonyl-[acyl-carrier protein] <=> 3-Oxohexanoyl-[acp] + CO2 + Acyl-carrier protein (R04952, EC 2.3.1.-). Catalysed by fatty acid synthase, bacteria type: fasA, fasB.
6) 3-Oxohexanoyl-[acp] => (3R)-3-Hydroxyhexanoyl-[acyl-carrier protein]. (3R)-3-Hydroxyhexanoyl-[acyl-carrier protein] + NADP+ <=> 3-Oxohexanoyl-[acp] + NADPH + H+ (R04953, EC 2.3.1.-). Catalysed by fatty acid synthase, bacteria type: fasA, fasB.
7) (3R)-3-Hydroxyhexanoyl-[acyl-carrier protein] => trans-Hex-2-enoyl-[acp]. (3R)-3-Hydroxyhexanoyl-[acyl-carrier protein] <=> trans-Hex-2-enoyl-[acp] + H2O (R04954, EC 2.3.1.-). Catalysed by fatty acid synthase, bacteria type: fasA, fasB.
8) trans-Hex-2-enoyl-[acp] => Hexanoyl-[acp]. Hexanoyl-[acp] + NAD+ <=> trans-Hex-2-enoyl-[acp] + NADH + H+ (R04955, EC 2.3.1.-). Catalysed by fatty acid synthase, bacteria type: fasA, fasB.
9) Hexanoyl-[acp] + Malonyl-[acyl-carrier protein] => 3-Oxooctanoyl-[acp]. Hexanoyl-[acp] + Malonyl-[acyl-carrier protein] <=> 3-Oxooctanoyl-[acp] + CO2 + Acyl-carrier protein (R04957, EC 2.3.1.-). Catalysed by fatty acid synthase, bacteria type: fasA, fasB.
10) 3-Oxooctanoyl-[acp] => (3R)-3-Hydroxyoctanoyl-[acyl-carrier protein]. (3R)-3-Hydroxyoctanoyl-[acyl-carrier protein] + NADP+ <=> 3-Oxooctanoyl-[acp] + NADPH + H+ (R04536, EC 2.3.1.-). Catalysed by fatty acid synthase, bacteria type: fasA, fasB.
11) (3R)-3-Hydroxyoctanoyl-[acyl-carrier protein] => trans-Oct-2-enoyl-[acp]. (3R)-3-Hydroxyoctanoyl-[acyl-carrier protein] <=> trans-Oct-2-enoyl-[acp] + H2O (R04537, EC 2.3.1.-). Catalysed by fatty acid synthase, bacteria type: fasA, fasB.
12) trans-Oct-2-enoyl-[acp] => Octanoyl-[acp]. Octanoyl-[acp] + NAD+ <=> trans-Oct-2-enoyl-[acp] + NADH + H+ (R04958, EC 2.3.1.-). Catalysed by fatty acid synthase, bacteria type: fasA, fasB.
13) Octanoyl-[acp] + Malonyl-[acyl-carrier protein] => 3-Oxodecanoyl-[acp]. Octanoyl-[acp] + Malonyl-[acyl-carrier protein] <=> 3-Oxodecanoyl-[acp] + CO2 + Acyl-carrier protein (R04960, EC 2.3.1.-). Catalysed by fatty acid synthase, bacteria type: fasA, fasB.
14) 3-Oxodecanoyl-[acp] => (3R)-3-Hydroxydecanoyl-[acyl-carrier protein]. (3R)-3-Hydroxydecanoyl-[acyl-carrier protein] + NADP+ <=> 3-Oxodecanoyl-[acp] + NADPH (R04534, EC 2.3.1.-). Catalysed by fatty acid synthase, bacteria type: fasA, fasB.
15) (3R)-3-Hydroxydecanoyl-[acyl-carrier protein] => trans-Dec-2-enoyl-[acp]. (3R)-3-Hydroxydecanoyl-[acyl-carrier protein] <=> trans-Dec-2-enoyl-[acp] + H2O (R04535, EC 2.3.1.-). Catalysed by fatty acid synthase, bacteria type: fasA, fasB.
16) trans-Dec-2-enoyl-[acp] => Decanoyl-[acp]. Decanoyl-[acp] + NAD+ <=> trans-Dec-2-enoyl-[acp] + NADH + H+ (R04961, EC 2.3.1.-). Catalysed by fatty acid synthase, bacteria type: fasA, fasB.
17) Decanoyl-[acp] + Malonyl-[acyl-carrier protein] => 3-Oxododecanoyl-[acp]. Decanoyl-[acp] + Malonyl-[acyl-carrier protein] <=> 3-Oxododecanoyl-[acp] + CO2 + Acyl-carrier protein (R04963, EC 2.3.1.-). Catalysed by fatty acid synthase, bacteria type: fasA, fasB.
18) 3-Oxododecanoyl-[acp] => (3R)-3-Hydroxydodecanoyl-[acyl-carrier protein]. (3R)-3-Hydroxydodecanoyl-[acyl-carrier protein] + NADP+ <=> 3-Oxododecanoyl-[acp] + NADPH + H+ (R04964, EC 2.3.1.-). Catalysed by fatty acid synthase, bacteria type: fasA, fasB.
19) (3R)-3-Hydroxydodecanoyl-[acyl-carrier protein] => trans-Dodec-2-enoyl-[acp]. (3R)-3-Hydroxydodecanoyl-[acyl-carrier protein] <=> trans-Dodec-2-enoyl-[acp] + H2O (R04965, EC 2.3.1.-). Catalysed by fatty acid synthase, bacteria type: fasA, fasB.
20) trans-Dodec-2-enoyl-[acp] => Dodecanoyl-[acyl-carrier protein]. Dodecanoyl-[acyl-carrier protein] + NAD+ <=> trans-Dodec-2-enoyl-[acp] + NADH + H+ (R04724, EC 2.3.1.-). Catalysed by fatty acid synthase, bacteria type: fasA, fasB.
21) Dodecanoyl-[acyl-carrier protein] + Malonyl-[acyl-carrier protein] => 3-Oxotetradecanoyl-[acp]. Dodecanoyl-[acyl-carrier protein] + Malonyl-[acyl-carrier protein] <=> 3-Oxotetradecanoyl-[acp] + CO2 + Acyl-carrier protein (R04726, EC 2.3.1.-). Catalysed by fatty acid synthase, bacteria type: fasA, fasB.
22) 3-Oxotetradecanoyl-[acp] => (3R)-3-Hydroxytetradecanoyl-[acyl-carrier protein]. (3R)-3-Hydroxytetradecanoyl-[acyl-carrier protein] + NADP+ <=> 3-Oxotetradecanoyl-[acp] + NADPH + H+ (R04566, EC 2.3.1.-). Catalysed by fatty acid synthase, bacteria type: fasA, fasB.
23) (3R)-3-Hydroxytetradecanoyl-[acyl-carrier protein] => trans-Tetradec-2-enoyl-[acp]. (3R)-3-Hydroxytetradecanoyl-[acyl-carrier protein] <=> trans-Tetradec-2-enoyl-[acp] + H2O (R04568, EC 2.3.1.-). Catalysed by fatty acid synthase, bacteria type: fasA, fasB.
24) trans-Tetradec-2-enoyl-[acp] => Tetradecanoyl-[acp]. Tetradecanoyl-[acp] + NAD+ <=> trans-Tetradec-2-enoyl-[acp] + NADH + H+ (R04966, EC 2.3.1.-). Catalysed by fatty acid synthase, bacteria type: fasA, fasB.
25) Tetradecanoyl-[acp] + Malonyl-[acyl-carrier protein] => 3-Oxohexadecanoyl-[acp]. Tetradecanoyl-[acp] + Malonyl-[acyl-carrier protein] <=> 3-Oxohexadecanoyl-[acp] + CO2 + Acyl-carrier protein (R04968, EC 2.3.1.-). Catalysed by fatty acid synthase, bacteria type: fasA, fasB.
26) 3-Oxohexadecanoyl-[acp] => (3R)-3-Hydroxypalmitoyl-[acyl-carrier protein]. (3R)-3-Hydroxypalmitoyl-[acyl-carrier protein] + NADP+ <=> 3-Oxohexadecanoyl-[acp] + NADPH + H+ (R04543, EC 2.3.1.-). Catalysed by fatty acid synthase, bacteria type: fasA, fasB.
27) (3R)-3-Hydroxypalmitoyl-[acyl-carrier protein] => trans-Hexadec-2-enoyl-[acp]. (3R)-3-Hydroxypalmitoyl-[acyl-carrier protein] <=> trans-Hexadec-2-enoyl-[acp] + H2O (R04544, EC 2.3.1.-). Catalysed by fatty acid synthase, bacteria type: fasA, fasB.
28) trans-Hexadec-2-enoyl-[acp] => Hexadecanoyl-[acp]. Hexadecanoyl-[acp] + NAD+ <=> trans-Hexadec-2-enoyl-[acp] + NADH + H+ (R04969, EC 2.3.1.-). Catalysed by fatty acid synthase, bacteria type: fasA, fasB.

Fatty acid biosynthesis, initiation (module M00082, partly present):
1) Acetyl-CoA => Malonyl-CoA. ATP + Acetyl-CoA + HCO3- <=> ADP + Orthophosphate + Malonyl-CoA (R00742, EC 6.4.1.2). Catalysed by acetyl-CoA/propionyl-CoA/long-chain acyl-CoA carboxylase, biotin carboxylase, biotin carboxyl carrier protein: accBC (CE0719).
2) Malonyl-CoA => Malonyl-[acyl-carrier protein]. Malonyl-CoA + Acyl-carrier protein <=> CoA + Malonyl-[acyl-carrier protein] (R01626, EC 2.3.1.-). Catalysed by fatty acid synthase, bacteria type: fasA, fasB.
3) From the substrate of step 1: Acetyl-CoA => Acetyl-[acyl-carrier protein]. Acetyl-CoA + Acyl-carrier protein <=> CoA + Acetyl-[acyl-carrier protein] (R01624, EC 2.3.1.-). Catalysed by fatty acid synthase, bacteria type: fasA, fasB.
4) Acetyl-[acyl-carrier protein] + Malonyl-[acyl-carrier protein] => Acetoacetyl-[acp]. Reaction R04355 (fasA, fasB), as in step 1 of module M00083.

Further reactions:
(S)-3-Hydroxyhexadecanoyl-CoA <=> 3-Oxopalmitoyl-CoA. (S)-3-Hydroxyhexadecanoyl-CoA + NAD+ <=> 3-Oxopalmitoyl-CoA + NADH + H+ (R04737, EC 1.1.1.35). Catalysed by 3-hydroxyacyl-CoA dehydrogenase: CE0722.
(S)-3-Hydroxytetradecanoyl-CoA <=> 3-Oxotetradecanoyl-CoA. (S)-3-Hydroxytetradecanoyl-CoA + NAD+ <=> 3-Oxotetradecanoyl-CoA + NADH (R04739, EC 1.1.1.35). Catalysed by 3-hydroxyacyl-CoA dehydrogenase: CE0722.
(S)-3-Hydroxydodecanoyl-CoA <=> 3-Oxododecanoyl-CoA. (S)-3-Hydroxydodecanoyl-CoA + NAD+ <=> 3-Oxododecanoyl-CoA + NADH + H+ (R04741, EC 1.1.1.35). Catalysed by 3-hydroxyacyl-CoA dehydrogenase: CE0722.
(S)-Hydroxydecanoyl-CoA <=> 3-Oxodecanoyl-CoA. (S)-Hydroxydecanoyl-CoA + NAD+ <=> 3-Oxodecanoyl-CoA + NADH + H+ (R04743, EC 1.1.1.35). Catalysed by 3-hydroxyacyl-CoA dehydrogenase: CE0722.
(S)-3-Hydroxyoctanoyl-CoA <=> 3-Oxooctanoyl-CoA. (S)-3-Hydroxyoctanoyl-CoA + NAD+ <=> 3-Oxooctanoyl-CoA + NADH + H+ (R04745, EC 1.1.1.35). Catalysed by 3-hydroxyacyl-CoA dehydrogenase: CE0722.
(S)-Hydroxyhexanoyl-CoA <=> 3-Oxohexanoyl-CoA. (S)-Hydroxyhexanoyl-CoA + NAD+ <=> 3-Oxohexanoyl-CoA + NADH + H+ (R04748, EC 1.1.1.35). Catalysed by 3-hydroxyacyl-CoA dehydrogenase: CE0722.
3-Oxohexanoyl-CoA <=> Butanoyl-CoA + Acetyl-CoA. Acetyl-CoA + Butanoyl-CoA <=> CoA + 3-Oxohexanoyl-CoA (R01177, EC 2.3.1.9). Catalysed by acetyl-CoA C-acetyltransferase: CE0731, CE1270, CE2295.
(S)-3-Hydroxybutanoyl-CoA <=> Acetoacetyl-CoA. (S)-3-Hydroxybutanoyl-CoA + NAD+ <=> Acetoacetyl-CoA + NADH + H+ (R01975, EC 1.1.1.35). Catalysed by 3-hydroxyacyl-CoA dehydrogenase: CE0722.
Acetoacetyl-CoA <=> Acetyl-CoA. 2 Acetyl-CoA <=> CoA + Acetoacetyl-CoA (R00238, EC 2.3.1.9). Catalysed by acetyl-CoA C-acetyltransferase: CE0731, CE1270, CE2295.
Hexadecanoic acid => Palmitoyl-CoA. ATP + Hexadecanoic acid + CoA <=> AMP + Palmitoyl-CoA + Diphosphate (R01280, EC 6.2.1.3). Catalysed by long-chain-fatty-acid---CoA ligase: CE0421, CE2195.
Hexadecanoyl-[acp] => 3-Oxostearoyl-[acp]. Hexadecanoyl-[acp] + Malonyl-[acyl-carrier protein] <=> 3-Oxostearoyl-[acp] + Acyl-carrier protein + CO2 (R07762, EC 2.3.1.-). Catalysed by fatty acid synthase, bacteria type: fasA, fasB.
3-Oxostearoyl-[acp] => (3R)-3-Hydroxyoctadecanoyl-[acyl-carrier protein]. 3-Oxostearoyl-[acp] + NADPH + H+ <=> (3R)-3-Hydroxyoctadecanoyl-[acyl-carrier protein] + NADP+ (R07763, EC 2.3.1.-). Catalysed by fatty acid synthase, bacteria type: fasA, fasB.
(3R)-3-Hydroxyoctadecanoyl-[acyl-carrier protein] => (2E)-Octadecenoyl-[acp]. (3R)-3-Hydroxyoctadecanoyl-[acyl-carrier protein] <=> (2E)-Octadecenoyl-[acp] + H2O (R07764, EC 2.3.1.-). Catalysed by fatty acid synthase, bacteria type: fasA, fasB.
(2E)-Octadecenoyl-[acp] => Octadecanoyl-[acyl-carrier protein]. (2E)-Octadecenoyl-[acp] + NADH + H+ <=> Octadecanoyl-[acyl-carrier protein] + NAD+ (R07765, EC 2.3.1.-). Catalysed by fatty acid synthase, bacteria type: fasA, fasB.
Hexadecanoyl-[acp] => Palmitoyl-CoA. Hexadecanoyl-[acp] + CoA <=> Palmitoyl-CoA + Acyl-carrier protein (R10700, EC 2.3.1.-). Catalysed by fatty acid synthase, bacteria type: fasA, fasB.

Modules complete in this genome:
beta-Oxidation, acyl-CoA synthesis (M00086)
Fatty acid biosynthesis, elongation (M00083)
